Pathway: 2-Oxocarboxylic acid metabolism - Flammeovirga pectinis
KEGG pathway fll01210
Organism: Flammeovirga pectinis (Prokaryotes > Bacteria > Bacteroidota > Flammeovirga)
Projected from a reference pathway through KEGG orthologs, so not all of it need apply to this organism.
Only part of this genome's gene assignments is listed here.
Class: Pathway map

[Valine/isoleucine biosynthesis, pyruvate => valine / 2-oxobutanoate => isoleucine (module M00019, complete in this genome)]
1) Pyruvate => (S)-2-Acetolactate. (S)-2-Acetolactate + CO2 <=> 2 Pyruvate (R00226, EC 2.2.1.6). Catalysed by acetolactate synthase I/II/III large subunit: ilvB (EI427_12520); acetolactate synthase I/III small subunit: ilvN (EI427_12515).
2) (S)-2-Acetolactate <=> 3-Hydroxy-3-methyl-2-oxobutanoic acid (R05071, EC 1.1.1.86). Catalysed by ketol-acid reductoisomerase: ilvC (EI427_12510).
3) 3-Hydroxy-3-methyl-2-oxobutanoic acid => (R)-2,3-Dihydroxy-3-methylbutanoate. (R)-2,3-Dihydroxy-3-methylbutanoate + NADP+ <=> 3-Hydroxy-3-methyl-2-oxobutanoic acid + NADPH + H+ (R04440, EC 1.1.1.86). Catalysed by ketol-acid reductoisomerase: ilvC.
* Alternative to steps 2-3: (S)-2-Acetolactate => (R)-2,3-Dihydroxy-3-methylbutanoate. (R)-2,3-Dihydroxy-3-methylbutanoate + NADP+ <=> (S)-2-Acetolactate + NADPH + H+ (R04439, EC 1.1.1.86). Catalysed by ketol-acid reductoisomerase: ilvC.
4) (R)-2,3-Dihydroxy-3-methylbutanoate => 3-Methyl-2-oxobutanoic acid. (R)-2,3-Dihydroxy-3-methylbutanoate <=> 3-Methyl-2-oxobutanoic acid + H2O (R04441, EC 4.2.1.9). Catalysed by dihydroxy-acid dehydratase: ilvD (EI427_12525).
5) 3-Methyl-2-oxobutanoic acid <=> L-Valine. L-Valine + 2-Oxoglutarate <=> 3-Methyl-2-oxobutanoic acid + L-Glutamate (R01214, EC 2.6.1.42). Catalysed by branched-chain amino acid aminotransferase: ilvE (EI427_12530).
6) New starting compound: 2-Oxobutanoate => (S)-2-Aceto-2-hydroxybutanoate. Pyruvate + 2-Oxobutanoate <=> (S)-2-Aceto-2-hydroxybutanoate + CO2 (R08648, EC 2.2.1.6). Catalysed by acetolactate synthase I/II/III large subunit: ilvB; acetolactate synthase I/III small subunit: ilvN.
7) (S)-2-Aceto-2-hydroxybutanoate <=> (R)-3-Hydroxy-3-methyl-2-oxopentanoate (R05069, EC 1.1.1.86). Catalysed by ketol-acid reductoisomerase: ilvC.
8) (R)-3-Hydroxy-3-methyl-2-oxopentanoate => (R)-2,3-Dihydroxy-3-methylpentanoate. (R)-2,3-Dihydroxy-3-methylpentanoate + NADP+ <=> (R)-3-Hydroxy-3-methyl-2-oxopentanoate + NADPH + H+ (R05068, EC 1.1.1.86). Catalysed by ketol-acid reductoisomerase: ilvC.
9) (R)-2,3-Dihydroxy-3-methylpentanoate => (S)-3-Methyl-2-oxopentanoic acid. (R)-2,3-Dihydroxy-3-methylpentanoate <=> (S)-3-Methyl-2-oxopentanoic acid + H2O (R05070, EC 4.2.1.9). Catalysed by dihydroxy-acid dehydratase: ilvD.
10) (S)-3-Methyl-2-oxopentanoic acid <=> L-Isoleucine. L-Isoleucine + 2-Oxoglutarate <=> (S)-3-Methyl-2-oxopentanoic acid + L-Glutamate (R02199, EC 2.6.1.42). Catalysed by branched-chain amino acid aminotransferase: ilvE.

[Leucine biosynthesis, 2-oxoisovalerate => 2-oxoisocaproate (module M00432, complete in this genome)]
1) 3-Methyl-2-oxobutanoic acid + Acetyl-CoA => alpha-Isopropylmalate. Reaction R01213.
2) alpha-Isopropylmalate => (2R,3S)-3-Isopropylmalate. alpha-Isopropylmalate <=> 2-Isopropylmaleate + H2O (R03968, EC 4.2.1.33). Catalysed by 3-isopropylmalate/(R)-2-methylmalate dehydratase large subunit: leuC (EI427_16155); 3-isopropylmalate/(R)-2-methylmalate dehydratase small subunit: leuD (EI427_16160). Then: (2R,3S)-3-Isopropylmalate <=> 2-Isopropylmaleate + H2O (R04001, EC 4.2.1.33). Catalysed by 3-isopropylmalate/(R)-2-methylmalate dehydratase large subunit: leuC; 3-isopropylmalate/(R)-2-methylmalate dehydratase small subunit: leuD.
3) (2R,3S)-3-Isopropylmalate => 4-Methyl-2-oxopentanoate. (2R,3S)-3-Isopropylmalate + NAD+ <=> (2S)-2-Isopropyl-3-oxosuccinate + NADH + H+ (R04426, EC 1.1.1.85). Catalysed by 3-isopropylmalate dehydrogenase: leuB (EI427_16165). Then: 4-Methyl-2-oxopentanoate + CO2 <=> (2S)-2-Isopropyl-3-oxosuccinate (R01652). Non-enzymatic.

[Isoleucine biosynthesis, pyruvate => 2-oxobutanoate (module M00535, partly present)]
1) Pyruvate => (R)-2-Methylmalate. Reaction R07399.
2) (R)-2-Methylmalate => 2-Methylmaleate. (R)-2-Methylmalate <=> 2-Methylmaleate + H2O (R03896, EC 4.2.1.35). Catalysed by 3-isopropylmalate/(R)-2-methylmalate dehydratase large subunit: leuC; 3-isopropylmalate/(R)-2-methylmalate dehydratase small subunit: leuD.
3) 2-Methylmaleate => D-erythro-3-Methylmalate. 2-Methylmaleate + H2O <=> D-erythro-3-Methylmalate (R03898, EC 4.2.1.35). Catalysed by 3-isopropylmalate/(R)-2-methylmalate dehydratase large subunit: leuC; 3-isopropylmalate/(R)-2-methylmalate dehydratase small subunit: leuD.
4) D-erythro-3-Methylmalate => 2-Oxobutanoate. 2-Oxobutanoate + CO2 + NADH + H+ <=> D-erythro-3-Methylmalate + NAD+ (R00994, EC 1.1.1.85). Catalysed by 3-isopropylmalate dehydrogenase: leuB.

[Further reactions]
* N-Acetyl-L-glutamate => N-Acetyl-L-glutamate 5-phosphate. ATP + N-Acetyl-L-glutamate <=> ADP + N-Acetyl-L-glutamate 5-phosphate (R02649, EC 2.7.2.8). Catalysed by acetylglutamate kinase: argB (EI427_03080).
* N-Acetyl-L-glutamate 5-semialdehyde => N-Acetylornithine. N-Acetylornithine + 2-Oxoglutarate <=> N-Acetyl-L-glutamate 5-semialdehyde + L-Glutamate (R02283, EC 2.6.1.11). Catalysed by acetylornithine/N-succinyldiaminopimelate aminotransferase: EI427_03070.
* Oxaloacetate + Acetyl-CoA => Citrate. Citrate + CoA <=> Acetyl-CoA + H2O + Oxaloacetate (R00351, EC 2.3.3.1). Catalysed by citrate synthase: EI427_07280.
* L-Aspartate => 4-Phospho-L-aspartate. ATP + L-Aspartate <=> ADP + 4-Phospho-L-aspartate (R00480, EC 2.7.2.4). Catalysed by aspartate kinase: EI427_06480.
* Links 2-Oxoglutarate + L-Phenylalanine and L-Glutamate + Phenylpyruvate. L-Phenylalanine + 2-Oxoglutarate <=> Phenylpyruvate + L-Glutamate (R00694, EC 2.6.1.1). Catalysed by aspartate aminotransferase: EI427_20555.
* Links 2-Oxoglutarate + L-Tyrosine and L-Glutamate + 3-(4-Hydroxyphenyl)pyruvate. L-Tyrosine + 2-Oxoglutarate <=> 3-(4-Hydroxyphenyl)pyruvate + L-Glutamate (R00734, EC 2.6.1.1). Catalysed by aspartate aminotransferase: EI427_20555.
* 2-Oxoglutarate => Succinyl-CoA. 2-Oxoglutarate + CoA + NAD+ <=> Succinyl-CoA + CO2 + NADH + H+ (R08549, EC 1.2.1.105). Catalysed by dihydrolipoyl dehydrogenase: lpdA (EI427_09120), lpdA (EI427_20025); 2-oxoglutarate dehydrogenase E2 component (dihydrolipoamide succinyltransferase): EI427_00520, odhB (EI427_09125).
* 2-Oxoadipate => Glutaryl-CoA. 2-Oxoadipate + CoA + NAD+ <=> Glutaryl-CoA + CO2 + NADH + H+ (R01933, EC 1.2.1.-). Catalysed by dihydrolipoyl dehydrogenase: lpdA; 2-oxoglutarate dehydrogenase E2 component (dihydrolipoamide succinyltransferase): EI427_00520, odhB.
* Pyruvate => Acetyl-CoA. Pyruvate + CoA + NAD+ <=> Acetyl-CoA + CO2 + NADH + H+ (R00209, EC 1.2.1.104). Catalysed by pyruvate dehydrogenase E1 component subunit alpha: pdhA (EI427_19335); dihydrolipoyl dehydrogenase: lpdA; pyruvate dehydrogenase E2 component (dihydrolipoyllysine-residue acetyltransferase): EI427_12295.
* 3-Methyl-2-oxobutanoic acid => 2-Methylpropanoyl-CoA. 3-Methyl-2-oxobutanoic acid + CoA + NAD+ <=> 2-Methylpropanoyl-CoA + CO2 + NADH + H+ (R01210, EC 1.2.1.25). Catalysed by dihydrolipoyl dehydrogenase: lpdA.
* 2-Oxobutanoate <=> (S)-2-Aminobutanoate. (S)-2-Aminobutanoate + 2-Oxoglutarate <=> 2-Oxobutanoate + L-Glutamate (R10991, EC 2.6.1.42). Catalysed by branched-chain amino acid aminotransferase: ilvE.
* (S)-3-Methyl-2-oxopentanoic acid => (S)-2-Methylbutanoyl-CoA. (S)-3-Methyl-2-oxopentanoic acid + CoA + NAD+ <=> (S)-2-Methylbutanoyl-CoA + CO2 + NADH + H+ (R03171, EC 1.2.1.25). Catalysed by dihydrolipoyl dehydrogenase: lpdA.
* Oxaloacetate <=> L-Aspartate. L-Aspartate + 2-Oxoglutarate <=> Oxaloacetate + L-Glutamate (R00355, EC 2.6.1.1). Catalysed by aspartate aminotransferase: EI427_20555.
* alpha-Isopropylmalate => (2R,3S)-3-Isopropylmalate. (2R,3S)-3-Isopropylmalate <=> alpha-Isopropylmalate (R10170, EC 4.2.1.33). Catalysed by 3-isopropylmalate/(R)-2-methylmalate dehydratase large subunit: leuC; 3-isopropylmalate/(R)-2-methylmalate dehydratase small subunit: leuD.
* (2R,3S)-3-Isopropylmalate => 4-Methyl-2-oxopentanoate. (2R,3S)-3-Isopropylmalate + NAD+ <=> 4-Methyl-2-oxopentanoate + CO2 + NADH + H+ (R10052, EC 1.1.1.85). Catalysed by 3-isopropylmalate dehydrogenase: leuB.
* 4-Methyl-2-oxopentanoate <=> L-Leucine. L-Leucine + 2-Oxoglutarate <=> 4-Methyl-2-oxopentanoate + L-Glutamate (R01090, EC 2.6.1.42). Catalysed by branched-chain amino acid aminotransferase: ilvE.
* 4-Methyl-2-oxopentanoate => 3-Methylbutanoyl-CoA. 4-Methyl-2-oxopentanoate + CoA + NAD+ <=> 3-Methylbutanoyl-CoA + CO2 + NADH + H+ (R01651, EC 1.2.1.25). Catalysed by dihydrolipoyl dehydrogenase: lpdA.
* 2-(2'-Methylthio)ethylmalic acid <=> 3-(2'-Methylthio)ethylmalic acid (R08620, EC 4.2.1.170). Catalysed by 3-isopropylmalate/(R)-2-methylmalate dehydratase large subunit: leuC.
* Links 2-Oxo-5-methylthiopentanoic acid and Homomethionine. 2-Oxo-5-methylthiopentanoic acid + L-Amino acid <=> Homomethionine + 2-Oxo acid (R08622, EC 2.6.1.-). Catalysed by branched-chain amino acid aminotransferase: ilvE.
* 2-(3'-Methylthio)propylmalic acid <=> 3-(3'-Methylthio)propylmalic acid (R08624, EC 4.2.1.170). Catalysed by 3-isopropylmalate/(R)-2-methylmalate dehydratase large subunit: leuC.
* Links 2-Oxo-6-methylthiohexanoic acid and Dihomomethionine. 2-Oxo-6-methylthiohexanoic acid + L-Amino acid <=> Dihomomethionine + 2-Oxo acid (R08626, EC 2.6.1.-). Catalysed by branched-chain amino acid aminotransferase: ilvE.
* 2-(4'-Methylthio)butylmalic acid <=> 3-(4'-Methylthio)butylmalic acid (R08628, EC 4.2.1.170). Catalysed by 3-isopropylmalate/(R)-2-methylmalate dehydratase large subunit: leuC.
* 2-(5'-Methylthio)pentylmalic acid <=> 3-(5'-Methylthio)pentylmalic acid (R08634, EC 4.2.1.170). Catalysed by 3-isopropylmalate/(R)-2-methylmalate dehydratase large subunit: leuC.
* 2-(6'-Methylthio)hexylmalic acid <=> 3-(6'-Methylthio)hexylmalic acid (R08641, EC 4.2.1.170). Catalysed by 3-isopropylmalate/(R)-2-methylmalate dehydratase large subunit: leuC.
* 2-(7'-Methylthio)heptylmalic acid <=> 3-(7'-Methylthio)heptylmalic acid (R08645, EC 4.2.1.170). Catalysed by 3-isopropylmalate/(R)-2-methylmalate dehydratase large subunit: leuC.

[Modules complete in this genome]
* Valine/isoleucine biosynthesis, pyruvate => valine / 2-oxobutanoate => isoleucine (M00019)
* Citrate cycle, first carbon oxidation, oxaloacetate => 2-oxoglutarate (M00010)
* Citrate cycle, second carbon oxidation, 2-oxoglutarate => oxaloacetate (M00011)
* Leucine biosynthesis, 2-oxoisovalerate => 2-oxoisocaproate (M00432)
